Cardiolipin Biosynthesis CL(18:1(9Z)/18:1(9Z)/22:5(4Z,7Z,10Z,13Z,16Z)/20:4(5Z,8Z,11Z,14Z)) (SMP0070969, PW071985)

Organism: Mus musculus
Category: Metabolic

Reactions
1. NADH + Dihydroxyacetone phosphate + Hydrogen Ion => NAD + Glycerol 3-phosphate; catalysed by Glycerol-3-phosphate dehydrogenase [NAD(+)], cytoplasmic (Gpd1)
2. Oleoyl-CoA + Glycerol 3-phosphate => Coenzyme A + LPA(18:1(9Z)/0:0); catalysed by Glycerol-3-phosphate acyltransferase 1, mitochondrial (Gpam)
3. LPA(18:1(9Z)/0:0) + Oleoyl-CoA => Coenzyme A + PA(18:1(9Z)/18:1(9Z)); catalysed by 1-acyl-sn-glycerol-3-phosphate acyltransferase epsilon (Agpat5)
4. Transport: PA(18:1(9Z)/18:1(9Z)) [Mitochondrial Outer Membrane] => PA(18:1(9Z)/18:1(9Z)) [Mitochondrial Inner Membrane]
5. Cytidine triphosphate + PA(18:1(9Z)/18:1(9Z)) => CDP-DG(18:1(9Z)/18:1(9Z)) + Pyrophosphate; catalysed by Phosphatidate cytidylyltransferase 2 (Cds2); EC 2.7.7.41
6. CDP-DG(18:1(9Z)/18:1(9Z)) + Glycerol 3-phosphate => Cytidine monophosphate + PGP(18:1(9Z)/18:1(9Z)); catalysed by CDP-diacylglycerol--glycerol-3-phosphate 3-phosphatidyltransferase, mitochondrial (Pgs1); EC 2.7.8.5
7. Water + PGP(18:1(9Z)/18:1(9Z)) => PG(18:1(9Z)/18:1(9Z)) + Phosphate; catalysed by Phosphatidylglycerophosphatase and protein-tyrosine phosphatase 1 (Ptpmt1)
8. CDP-DG(22:5(4Z,7Z,10Z,13Z,16Z)/20:4(5Z,8Z,11Z,14Z)) + PG(18:1(9Z)/18:1(9Z)) => Cytidine monophosphate + CL(18:1(9Z)/18:1(9Z)/22:5(4Z,7Z,10Z,13Z,16Z)/20:4(5Z,8Z,11Z,14Z)); catalysed by Cardiolipin synthase (CMP-forming) (Crls1)

Linked pathways
Glycolysis via Dihydroxyacetone phosphate

Proteins
Glycerol-3-phosphate acyltransferase 1, mitochondrial (Gpam, Q61586); Phosphatidylglycerophosphatase and protein-tyrosine phosphatase 1 (Ptpmt1, Q66GT5); CDP-diacylglycerol--glycerol-3-phosphate 3-phosphatidyltransferase, mitochondrial (Pgs1, Q8BHF7); Phosphatidate cytidylyltransferase 2 (Cds2, Q99L43); 1-acyl-sn-glycerol-3-phosphate acyltransferase epsilon (Agpat5, Q9D1E8); Cardiolipin synthase (CMP-forming) (Crls1, Q80ZM8); Glycerol-3-phosphate dehydrogenase [NAD(+)], cytoplasmic (Gpd1, P13707)

Metabolites
CDP-DG(18:1(9Z)/18:1(9Z)); CDP-DG(22:5(4Z,7Z,10Z,13Z,16Z)/20:4(5Z,8Z,11Z,14Z)); CL(18:1(9Z)/18:1(9Z)/22:5(4Z,7Z,10Z,13Z,16Z)/20:4(5Z,8Z,11Z,14Z)); Coenzyme A; Cytidine monophosphate; Cytidine triphosphate; Dihydroxyacetone phosphate; Glycerol 3-phosphate; Hydrogen Ion; LPA(18:1(9Z)/0:0); NAD; NADH; Oleoyl-CoA; PA(18:1(9Z)/18:1(9Z)); PG(18:1(9Z)/18:1(9Z)); PGP(18:1(9Z)/18:1(9Z)); Phosphate; Pyrophosphate; Water

Description
Cardiolipin (CL) is an important component of the inner mitochondrial membrane where it constitutes about 20% of the total lipid composition. It is essential for the optimal function of numerous enzymes that are involved in mitochondrial energy metabolism (Wikipedia). Cardiolipin biosynthesis occurs mainly in the mitochondria, but there also exists an alternative synthesis route for CDP-diacylglycerol that takes place in the endoplasmic reticulum. This second route may supplement this pathway. All membrane-localized enzymes are coloured dark green in the image. First, dihydroxyacetone phosphate (or glycerone phosphate) from glycolysis is used by the cytosolic enzyme glycerol-3-phosphate dehydrogenase [NAD(+)] to synthesize sn-glycerol 3-phosphate. Second, the mitochondrial outer membrane enzyme glycerol-3-phosphate acyltransferase esterifies an acyl-group to the sn-1 position of sn-glycerol 3-phosphate to form 1-acyl-sn-glycerol 3-phosphate (lysophosphatidic acid or LPA). Third, the enzyme 1-acyl-sn-glycerol-3-phosphate acyltransferase converts LPA into phosphatidic acid (PA or 1,2-diacyl-sn-glycerol 3-phosphate) by esterifying an acyl-group to the sn-2 position of the glycerol backbone. PA is then transferred to the inner mitochondrial membrane to continue cardiolipin synthesis. Fourth, magnesium-dependent phosphatidate cytidylyltransferase catalyzes the conversion of PA into CDP-diacylglycerol. Fifth, CDP-diacylglycerol--glycerol-3-phosphate 3-phosphatidyltransferase synthesizes phosphatidylglycerophosphate (PGP). Sixth, phosphatidylglycerophosphatase and protein-tyrosine phosphatase dephosphorylates PGP to form phosphatidylglycerol (PG). Last, cardiolipin synthase catalyzes the synthesis of cardiolipin by transferring a phosphatidyl group from a second CDP-diacylglycerol to PG. It requires a divalent metal cation cofactor.